AGORA2 Streptococcus pneumoniae GA02270: Lysine metabolism
Organism: Streptococcus pneumoniae GA02270
8 reactions and 7 genes.

1. 4-hydroxy-tetrahydrodipicolinate synthase (4HTHDS)
   L-Aspartate 4-semialdehyde + Pyruvate <=> 4-hydroxy-tetrahydrodipicolinate + H2O + H+  (cytosol)
   Genes: 760743.3.1048.peg or 760743.3.1791.peg

2. 4-hydroxy-tetrahydrodipicolinate reductase (4HTHDR)
   4-hydroxy-tetrahydrodipicolinate + H+ + NADH <=> H2O + NAD+ + 2,3,4,5-Tetrahydrodipicolinate  (cytosol)
   Genes: 760743.3.1551.peg

3. L,L-diaminopimelate aminotransferase (irreversible) (26DAPLLATi)
   L-glutamate + H2O + H+ + 2,3,4,5-Tetrahydrodipicolinate => LL-2,6-Diaminoheptanedioate + 2-Oxoglutarate  (cytosol)
   Genes: 760743.3.2111.peg

4. Acetyl-L,L-diaminopimelate aminotransferase (ACEDIPIT), EC 2.6.1.-
   2-Oxoglutarate + N6-Acetyl-LL-2,6-diaminoheptanedioate <=> N Acetyl L 2 amino 6 oxopimelate + L-glutamate  (cytosol)
   Genes: 760743.3.2110.peg
   MetaNetX MNXR36038

5. 2,3,4,5-Tetrahydrodipicolinate conversion to L-2-Amino-6-oxopimelate (spontaneous) (L2A6OD2s)
   H2O + H+ + 2,3,4,5-Tetrahydrodipicolinate => L-2-Amino-6-oxopimelate  (cytosol)

6. N-acetyl-L,L-diaminopimelate deacetylase irreversible (DAPDAi)
   H2O + N6-Acetyl-LL-2,6-diaminoheptanedioate => LL-2,6-Diaminoheptanedioate + Acetate  (cytosol)
   Genes: CN58_RS13830

7. diaminopimelate decarboxylase (DAPDC), EC 4.1.1.20
   meso-2,6-Diaminoheptanedioate + H+ => CO2 + L-lysine  (cytosol)
   MetaNetX MNXR1430

8. lysine decarboxylase (LYSDC), EC 4.1.1.18
   H+ + L-lysine => 1,5-Diaminopentane + CO2  (cytosol)
   Genes: CN58_RS08060
   MetaNetX MNXR3346